One subsystem of EMBL GEMs Anaerotruncus colihominis DSM 17241, a genome-scale metabolic model of Anaerotruncus colihominis DSM 17241: 3 reactions and 3 genes.
The model file names no subsystems; reactions are grouped by the subsystem or pathway that their identifiers have in BiGG, VMH, KEGG or MetaCyc, so a group may be only a fragment of its pathway.

1. Butyrate kinase, EC 2.7.2.7
   ATP + Butyrate (n-C4:0) → ADP + Butanoyl phosphate  (cytosol)
   Genes: buk or WP_006877127.1

2. Phosphate butyryltransferase, EC 2.3.1.19
   Butanoyl-CoA + Phosphate ⇌ CoA + Butanoyl phosphate  (cytosol)
   Genes: NQ528_RS09890

3. HCO3 equilibration reaction, EC 4.2.1.1
   CO2 + H2O ⇌ H+ + Bicarbonate  (cytosol)
   Genes: none (spontaneous)

Subsystem: Butanoate metabolism